One subsystem of Gut microbiome atlas model msp_0689, a genome-scale metabolic model of Clostridiales bacterium UBA1701 / Clostridia bacterium CIM:MAG 26 (metagenomic species pangenome msp_0689): 10 reactions.
The model file names no subsystems; reactions are grouped by the subsystem or pathway that their identifiers have in BiGG, VMH, KEGG or MetaCyc, so a group may be only a fragment of its pathway.

reaction | equation | compartment | EC | gene rule | PMID
ATP:4-amino-5-hydroxymethyl-2-methylpyrimidine 5-phosphotransferase | ATP + Toxopyrimidine => ADP + 4-Amino-5-phosphomethyl-2-methylpyrimidine | cytosol | 2.7.1.49 | - | -
ATP:4-amino-2-methyl-5-phosphomethylpyrimidine phosphotransferase | ATP + 4-Amino-5-phosphomethyl-2-methylpyrimidine <=> ADP + 4-Amino-2-methyl-5-diphosphomethylpyrimidine | cytosol | 2.7.4.7 | - | -
2-Methyl-4-amino-5-hydroxymethylpyrimidine-diphosphate:4-methyl-5- | H+ + 4-Methyl-5--2-phosphoethyl-thiazole + 4-Amino-2-methyl-5-diphosphomethylpyrimidine <=> PPi + Thiamine phosphate | cytosol | 2.5.1.3 | - | -
thiamin phosphatase, extracellular | H2O + Thiamine phosphate => Phosphate + H+ + Thiamin | cytosol | 3.1.3.-, 3.1.3.2 | - | -
ATP:thiamin pyrophosphotransferase | ATP + Thiamin => AMP + TPP | cytosol | 2.7.6.2 | - | -
Thiamin diphosphate phosphohydrolase | H2O + TPP => Phosphate + H+ + Thiamine phosphate | cytosol | 3.6.1.15 | - | -
ATP:thiamin pyrophosphotransferase | ATP + TPP <=> ADP + Thiamin triphosphate | cytosol | 2.7.4.15, 2.7.6.2 | - | -
ATP:4-methyl-5-(2-hydroxyethyl)-thiazole 2-phosphotransferase | ATP + 4-Methyl-5--2-hydroxyethyl-thiazole => ADP + 4-Methyl-5--2-phosphoethyl-thiazole | cytosol | 2.7.1.50 | - | -
1-Deoxy-D-xylulose-5-phosphate pyruvate-lyase (carboxylating) | Pyruvate + H+ + Glyceraldehyde3-phosphate => CO2 + 1-deoxy-D-xylulose5-phosphate | cytosol | 2.2.1.7 | - | -
L-cysteine:[ThiI] sulfurtransferase | L-Cysteine + C15811 <=> L-Alanine + C15812 | cytosol | 2.8.1.7 | - | -

Subsystem: Thiamine metabolism